One subsystem of filtered-Reactions.tbl (DriesClose/Validation-PaRMMoSaHN), a genome-scale metabolic model of an organism or community that the file does not name: 6 reactions and 4 genes.

1. UDPglucose 4-epimerase, EC 5.1.3.2
   UDP-glucose <=> UDP-galactose  (cytosol)
   Genes: EABAIN_11010
   MetaNetX MNXR105057

2. UDPglucose:alpha-D-galactose-1-phosphate uridylyltransferase, EC 2.7.7.12
   UDP-glucose + D-Galactose 1-phosphate <=> Glucose-1-phosphate + UDP-galactose  (cytosol)
   Genes: EABAIN_11025
   MetaNetX MNXR105090

3. UDP-N-acetyl-D-glucosamine 4-epimerase, EC 5.1.3.2
   UDP-N-acetylglucosamine <=> UDP-N-acetyl-D-galactosamine  (cytosol)
   Genes: EABAIN_01245 or EABAIN_11010
   KEGG R00418; MetaNetX MNXR105027

4. ATP:D-galactose 1-phosphotransferase, EC 2.7.1.6
   ATP + Galactose => H+ + ADP + D-Galactose 1-phosphate  (cytosol)
   Genes: EABAIN_11030
   KEGG R01092; MetaNetX MNXR99985

5. dTDPglucose 4-epimerase, EC 5.1.3.2
   dTDPglucose <=> dTDP-galactose  (cytosol)
   Genes: EABAIN_11010
   KEGG R02984; MetaNetX MNXR107867

6. ATP:D-galactose 1-phosphotransferase, EC 2.7.1.6
   ATP + beta D-Galactose => H+ + ADP + D-Galactose 1-phosphate  (cytosol)
   Genes: EABAIN_11030

Genes: EABAIN_11010, EABAIN_01245, EABAIN_11025, EABAIN_11030

Subsystem: D-galactose degradation I (Leloir pathway)